Lysine biosynthesis in Leptospira interrogans serogroup Icterohaemorrhagiae serovar Lai (strain 56601)
Subsystem of Path2Models BMID000000141832, a genome-scale metabolic model of Leptospira interrogans serogroup Icterohaemorrhagiae serovar Lai (strain 56601). It holds 15 reactions and 22 genes.
The model assigns no subsystems; reactions are grouped by the KEGG pathway of their KEGG reaction, so a group may be only a fragment of its pathway. Arrows are two-way because the pipeline did not curate directions.

1. ATP:L-aspartate 4-phosphotransferase (MNXR861_i), EC 2.7.2.4
   ATP + L-aspartate(1-) <-> 4-phosphonato-L-aspartic acid(2-) + ADP  (intracellular)
   Genes: LA_0693 or MetaCyc_GJBB_558_MONOMER

2. L-Aspartate-4-semialdehyde:NADP+ oxidoreductase (phosphorylating) (MNXR832_i), EC 1.2.1.11
   H(+) + 4-phosphonato-L-aspartic acid(2-) + NADPH <-> L-aspartate 4-semialdehyde + NADP(+) + phosphate  (intracellular)
   Genes: LB_355 or MetaCyc_GJBB_3740_MONOMER

3. L-Homoserine:NAD+ oxidoreductase (MNXR3044_i), EC 1.1.1.3
   H(+) + NADH(2-) + L-aspartate 4-semialdehyde <-> L-homoserine zwitterion + NAD(+)  (intracellular)
   Genes: LA_3638

4. L-homoserine:NADP+ oxidoreductase (MNXR3045_i), EC 1.1.1.3
   H(+) + L-aspartate 4-semialdehyde + NADPH <-> L-homoserine zwitterion + NADP(+)  (intracellular)
   Genes: LA_3638 or MetaCyc_GJBB_2902_MONOMER

5. 2,3,4,5-Tetrahydrodipicolinate:NADP+ oxidoreductase (MNXR1556_i), EC 1.3.1.26
   H(+) + NADPH + (S)-2,3-dihydrodipicolinate <-> (S)-2,3,4,5-tetrahydrodipicolinate(2-) + NADP(+)  (intracellular)
   Genes: LA_3305

6. LL-2,6-diaminoheptanedioate:2-oxoglutarate aminotransferase (MNXR33992_i), EC 2.6.1.83
   H(+) + H2O + (S)-2,3,4,5-tetrahydrodipicolinate(2-) + L-glutamate <-> 2-oxoglutarate + (2S,6S)-2,6-diaminopimelic acid dizwitterion  (intracellular)
   Genes: LA_0776 or MetaCyc_GJBB_629_MONOMER

7. LL-2,6-Diaminoheptanedioate 2-epimerase (MNXR1432_i), EC 5.1.1.7
   (2S,6S)-2,6-diaminopimelic acid dizwitterion <-> meso-2,6-diaminopimelic acid dizwitterion  (intracellular)
   Genes: LA_0083 or MetaCyc_GJBB_73_MONOMER

8. meso-2,6-diaminoheptanedioate carboxy-lyase (L-lysine-forming) (MNXR1430_i), EC 4.1.1.20
   H(+) + meso-2,6-diaminopimelic acid dizwitterion <-> CO(2) + L-lysinium(1+)  (intracellular)
   Genes: LA_1047 or MetaCyc_GJBB_843_MONOMER

9. UDP-N-acetylmuramoyl-L-alanyl-D-glutamate:(L)-meso-2,6-diaminoheptanedioate gamma-ligase (ADP-forming) (MNXR5186_i), EC 6.3.2.13
   H(+) + UDP-N-acetylmuramoyl-L-alanyl-D-gamma-glutamyl-meso-2,6-diaminoheptanedioate(4-) + ADP + phosphate <-> ATP + meso-2,6-diaminopimelic acid dizwitterion + UDP-N-acetylmuramoyl-L-alanyl-D-glutamate(4-)  (intracellular)
   Genes: LA_2047 or MetaCyc_GJBB_1648_MONOMER

10. acetyl-CoA:2-oxoglutarate C-acetyltransferase (thioester-hydrolysing, carboxymethyl forming) (MNXR2925_i), EC 2.3.3.14, 4.1.3.21
   H2O + 2-oxoglutarate + acetyl-CoA(4-) <-> H(+) + (2R)-homocitrate + CoA  (intracellular)
   Genes: MetaCyc_GJBB_397_MONOMER or MetaCyc_GJBB_1913_MONOMER

11. 2-Hydroxybutane-1,2,4-tricarboxylate hydro-lyase (MNXR3441_i), EC 4.2.1.114, 4.2.1.36, 4.2.1.79
   H2O + but-1-ene-1,2,4-tricarboxylate <-> (2R)-homocitrate  (intracellular)
   Genes: LB_327

12. 2,3,4,5-Tetrahydrodipicolinate:NAD+ oxidoreductase (MNXR15595_i), EC 1.3.1.26
   H(+) + NADH(2-) + (S)-2,3-dihydrodipicolinate <-> (S)-2,3,4,5-tetrahydrodipicolinate(2-) + NAD(+)  (intracellular)
   Genes: LA_3305

13. R04336 (MNXR15641_i), EC 3.5.99.-
   H(+) + H2O + (S)-2,3,4,5-tetrahydrodipicolinate(2-) <-> (S)-2-amino-6-oxopimelate  (intracellular)

14. L-aspartate-4-semialdehyde hydro-lyase [adding pyruvate and cyclizing; (2S,4S)-4-hydroxy-2,3,4,5-tetrahydrodipicolinate-forming] (MNXR61396_i), EC 4.3.3.-, 4.3.3.7
   pyruvate + L-aspartate 4-semialdehyde <-> H(+) + H2O + (4S)-4-hydroxy-2,3,4,5-tetrahydro-(2S)-dipicolinate  (intracellular)
   Genes: LA_3306 or MetaCyc_GJBB_2641_MONOMER

15. UDP-N-acetylmuramoyl-L-alanyl-D-glutamyl-meso-2,6-diaminoheptanedioate:D-alanyl-D-alanine ligase(ADP-forming) (MNXR5251_i), EC 6.3.2.10, 6.3.2.15
   H(+) + UDP-N-acetylmuramoyl-L-alanyl-D-glutamyl-6-carboxy-L-lysyl-D-alanyl-D-alanine + ADP + phosphate <-> UDP-N-acetylmuramoyl-L-alanyl-D-gamma-glutamyl-meso-2,6-diaminoheptanedioate(4-) + ATP + D-alanyl-D-alanine  (intracellular)
   Genes: LA_1464 or MetaCyc_GJBB_1168_MONOMER